One subsystem of AGORA2 Cellulomonas massiliensis JC225, a genome-scale metabolic model of Cellulomonas massiliensis JC225, version 2.01: 10 reactions and 3 genes.

reaction | equation | compartment | EC | gene rule | PMID
Cobinamide adenyltransferase | ATP + Cobinamide + H+ ⇌ Adenosyl cobinamide + triphosphate(5-) | cytosol | 2.5.1.17 | - | -
Adenosyl cobinamide kinase | Adenosyl cobinamide + ATP → Adenosyl cobinamide phosphate + ADP + H+ | cytosol | 2.7.1.156 | - | -
Adenosyl cobinamide phosphate guanyltransferase | Adenosyl cobinamide phosphate + GTP + H+ → Adenosine-GDP-cobinamide + Diphosphate | cytosol | 2.7.1.156 | - | -
Adenosylcobalamin 5-phosphate synthase | Adenosine-GDP-cobinamide + N1-(alpha-D-ribosyl)-5,6-dimethylbenzimidazole → Adenosylcobalamin + GMP + H+ | cytosol | 3.1.3.73 | - | -
Oxygen Independent coproporphyrinogen-III oxidase | 2 S-Adenosyl-L-methionine + Coproporphyrinogen III → 2 CO2 + 2 5-Deoxyadenosine + 2 L-methionine + Protoporphyrinogen IX | cytosol | 1.3.99.22 | - | -
alpha-ribazole 5-phosphate phosphatase | N1-(5-Phospho-alpha-D-ribosyl)-5,6-dimethylbenzimidazole + H2O → phosphate + N1-(alpha-D-ribosyl)-5,6-dimethylbenzimidazole | cytosol | 3.1.3.- | HGCM_RS10170 | -
S adenosyl L methionine uroporphyrinogen III C methyltransferase | S-Adenosyl-L-methionine + Uroporphyrinogen III ⇌ S-Adenosyl-L-homocysteine + H+ + Precorrin 1 | cytosol | - | HGCM_RS11645 or HGCM_RS03305 | -
S adenosyl L methionine precorrin 1 C methyltransferase | S-Adenosyl-L-methionine + Precorrin 1 ⇌ S-Adenosyl-L-homocysteine + dihydrosirohydrochlorin | cytosol | - | HGCM_RS11645 or HGCM_RS03305 | -
sirohydrochlorin dehydrogenase (NAD) | dihydrosirohydrochlorin + NAD+ → H+ + NADH + sirohydrochlorin | cytosol | 1.3.1.76, 2.1.1.107 | - | -
sirohydrochlorin ferrochelatase | Fe2+ + sirohydrochlorin → 3 H+ + Siroheme | cytosol | 2.1.1.107, 1.3.1.76, 4.99.1.4 | - | -

Subsystem: Vitamin B12 metabolism